One subsystem of Path2Models BMID000000141593, a genome-scale metabolic model of Borrelia duttonii (strain Ly): 7 reactions and 5 genes.
The model assigns no subsystems; reactions are grouped by the KEGG pathway of their KEGG reaction, so a group may be only a fragment of its pathway. Arrows are two-way because the pipeline did not curate directions.

1. S-aminomethyldihydrolipoylprotein:(6S)-tetrahydrofolate aminomethyltransferase (ammonia-forming), EC 2.1.2.10
   NH4(+) + dihydrolipoylprotein + (6R)-5,10-methylenetetrahydrofolate <-> (6S)-5,6,7,8-tetrahydrofolate + S(8)-aminomethyldihydrolipoylprotein  (intracellular)
   Genes: BDU_602

2. 5,10-Methylenetetrahydrofolate:glycine hydroxymethyltransferase, EC 2.1.2.1
   (6R)-5,10-methylenetetrahydrofolate + H2O + glycine <-> L-serine + (6S)-5,6,7,8-tetrahydrofolate  (intracellular)
   Genes: BDU_602 or MetaCyc_GJ78_602_MONOMER

3. L-Serine:glyoxylate aminotransferase, EC 2.6.1.45
   L-serine + glyoxylate <-> glycine + 3-hydroxypyruvate  (intracellular)
   Genes: BDU_602

4. O-phospho-L-serine phosphohydrolase, EC 3.1.3.2, 3.1.3.26, 3.1.3.3, 3.1.3.8
   H2O + O-phospho-L-serine <-> L-serine + phosphate  (intracellular)
   Genes: MetaCyc_GJ78_523_MONOMER

5. 3-Phosphoserine:2-oxoglutarate aminotransferase, EC 2.6.1.52
   2-oxoglutarate + O-phospho-L-serine <-> 3-phospho-hydroxypyruvate + L-glutamate  (intracellular)

6. 3-Phospho-D-glycerate:NAD+ 2-oxidoreductase, EC 1.1.1.95
   H(+) + NADH(2-) + 3-phospho-hydroxypyruvate <-> 3-phospho-D-glycerate + NAD(+)  (intracellular)

7. 2-Phospho-D-glycerate 2,3-phosphomutase, EC 5.4.2.1, 5.4.2.4
   3-phospho-D-glycerate <-> 2-phospho-D-glycerate  (intracellular)
   Genes: BDU_661 or MetaCyc_GJ78_661_MONOMER

Genes: BDU_661, MetaCyc_GJ78_661_MONOMER, BDU_602, MetaCyc_GJ78_602_MONOMER, MetaCyc_GJ78_523_MONOMER

Subsystem: Glycine, serine and threonine metabolism